A KEGG organism pathway
Organism: Streptomyces sp. fd1-xmd (Prokaryotes > Bacteria > Actinomycetota > Streptomyces)
Genes are placed on KEGG's reference pathway by orthology. The organism may not use every step.
Only part of this genome's gene assignments is listed here.

[Reactions]
  UDPMurNAc(oyl-L-Ala-D-gamma-Glu-L-Lys-D-Ala-D-Ala) + di-trans,poly-cis-Undecaprenyl phosphate => MurAc(oyl-L-Ala-D-gamma-Glu-L-Lys-D-Ala-D-Ala)-diphospho-undecaprenol. UDPMurNAc(oyl-L-Ala-D-gamma-Glu-L-Lys-D-Ala-D-Ala) + di-trans,poly-cis-Undecaprenyl phosphate <=> UMP + MurAc(oyl-L-Ala-D-gamma-Glu-L-Lys-D-Ala-D-Ala)-diphospho-undecaprenol (R05629, EC 2.7.8.13). Catalysed by phospho-N-acetylmuramoyl-pentapeptide-transferase: B1K54_10730.
  UDP-N-acetylmuramoyl-L-alanyl-D-glutamyl-6-carboxy-L-lysyl-D-alanyl-D-alanine + di-trans,poly-cis-Undecaprenyl phosphate => Undecaprenyl-diphospho-N-acetylmuramoyl-L-alanyl-D-glutamyl-meso-2,6-diaminopimeloyl-D-alanyl-D-alanine. UDP-N-acetylmuramoyl-L-alanyl-D-glutamyl-6-carboxy-L-lysyl-D-alanyl-D-alanine + di-trans,poly-cis-Undecaprenyl phosphate <=> UMP + Undecaprenyl-diphospho-N-acetylmuramoyl-L-alanyl-D-glutamyl-meso-2,6-diaminopimeloyl-D-alanyl-D-alanine (R05630, EC 2.7.8.13). Catalysed by phospho-N-acetylmuramoyl-pentapeptide-transferase: B1K54_10730.

This pathway is Peptidoglycan biosynthesis - Streptomyces sp. fd1-xmd.
KEGG pathway stfd00550
Class: Metabolism > Glycan biosynthesis and metabolism
